AGORA2 Selenomonas ruminantium subsp ruminantium ATCC 12561: Vitamin B2 metabolism
Organism: Selenomonas ruminantium subsp ruminantium ATCC 12561
11 reactions and 8 genes.

1. 3,4-Dihydroxy-2-butanone-4-phosphate synthase (DB4PS), EC 4.1.99.12
   D-ribulose 5-phosphate(2-) => 3,4-dihydroxy-2-butanone 4-phosphate + Formate + H+  (cytosol)
   Genes: G598_RS0104930 and G598_RS0104930

2. riboflavin synthase (RBFSa), EC 2.5.1.9
   4-(1-D-Ribitylamino)-5-aminouracil + 3,4-dihydroxy-2-butanone 4-phosphate => 6,7-Dimethyl-8-(1-D-ribityl)lumazine + 2 H2O + phosphate  (cytosol)
   Genes: G598_RS0104935

3. riboflavin synthase (RBFSb), EC 2.5.1.9
   2 6,7-Dimethyl-8-(1-D-ribityl)lumazine => 4-(1-D-Ribitylamino)-5-aminouracil + Riboflavin  (cytosol)
   Genes: G598_RS0104925

4. Riboflavin Kinase (RBFK), EC 2.7.1.26
   ATP + Riboflavin => ADP + FMN + H+  (cytosol)
   Genes: G598_RS0104860 and G598_RS0104860

5. FMN Adenylyltransferase (FMNAT), EC 2.7.7.2
   ATP + FMN + H+ => FAD + Diphosphate  (cytosol)
   Genes: G598_RS0104860 and G598_RS0104860

6. GTP cyclohydrolase II (GTPCII), EC 3.5.4.25
   GTP + 3 H2O => 2,5-Diamino-6-hydroxy-4-(5-phosphoribosylamino)-pyrimidine + Formate + 2 H+ + Diphosphate  (cytosol)
   Genes: G598_RS0104930

7. diaminohydroxyphosphoribosylaminopyrimidine deaminase (DHPPDA), EC 3.5.4.26
   2,5-Diamino-6-hydroxy-4-(5-phosphoribosylamino)-pyrimidine + H2O + H+ => 5-Amino-6-(5-phosphoribosylamino)uracil + Ammonium  (cytosol)
   Genes: G598_RS0104920 and G598_RS0104920

8. 5-amino-6-(5-phosphoribosylamino)uracil reductase (APRAUR), EC 1.1.1.193
   5-Amino-6-(5-phosphoribosylamino)uracil + H+ + NADPH => 5-Amino-6-(5-phosphoribitylamino)uracil + NADP+  (cytosol)
   Genes: G598_RS0104920

9. pyrimidine phosphatase (PMDPHT), EC 3.1.3.-
   5-Amino-6-(5-phosphoribitylamino)uracil + H2O => 4-(1-D-Ribitylamino)-5-aminouracil + phosphate  (cytosol)

10. GTP diphosphokinase (GTPDPK), EC 2.7.6.5
   ATP + GTP => AMP + Guanosine 3-diphosphate 5-triphosphate + H+  (cytosol)
   Genes: G598_RS0106365

11. 5-Nucleotidase (dTMP) (NTD5_a), EC 3.1.3.35, 3.1.3.5, 3.1.3.89
   H2O + NMN => phosphate + N-Ribosylnicotinamide  (cytosol)
   Genes: G598_RS19420 or G598_RS17935

Genes: G598_RS0104920, G598_RS0104930, G598_RS0104860, G598_RS0106365, G598_RS19420, G598_RS17935, G598_RS0104935, G598_RS0104925